A KEGG organism pathway
Organism: Buchnera aphidicola USDA (Myzus persicae) (Prokaryotes > Bacteria > Enterobacteria > Buchnera)
Projected from a reference pathway through KEGG orthologs, so not all of it need apply to this organism.

[Reactions]
- [Dihydrolipoyllysine-residue succinyltransferase] S-glutaryldihydrolipoyllysine => Glutaryl-CoA. Glutaryl-CoA + Enzyme N6-(dihydrolipoyl)lysine <=> CoA + [Dihydrolipoyllysine-residue succinyltransferase] S-glutaryldihydrolipoyllysine (R02571, EC 2.3.1.61). Catalysed by 2-oxoglutarate dehydrogenase E2 component (dihydrolipoamide succinyltransferase): sucb (BUMPUSDA_CDS00293).
- Enzyme N6-(dihydrolipoyl)lysine => Enzyme N6-(lipoyl)lysine. Enzyme N6-(dihydrolipoyl)lysine + NAD+ <=> Enzyme N6-(lipoyl)lysine + NADH + H+ (R07618, EC 1.8.1.4). Catalysed by dihydrolipoyl dehydrogenase: lpda (BUMPUSDA_CDS00387).

This pathway is Lysine degradation - Buchnera aphidicola USDA (Myzus persicae).
KEGG pathway bapu00310
Class: Metabolism > Amino acid metabolism
